Organism: Homo sapiens
Category: Metabolite Pathway / Metabolic

Reactions
1. NADH + Dihydroxyacetone phosphate + Hydrogen Ion => NAD + Glycerol 3-phosphate; enzyme: Glycerol-3-phosphate dehydrogenase [NAD(+)], cytoplasmic (GPD1)
2. Heneicosanoyl-CoA + Glycerol 3-phosphate => Coenzyme A + LPA(21:0/0:0); enzyme: Glycerol-3-phosphate acyltransferase 1, mitochondrial (GPAM)
3. LPA(21:0/0:0) + Isoeicosanoyl-CoA => Coenzyme A + PA(21:0/i-20:0); enzyme: 1-acyl-sn-glycerol-3-phosphate acyltransferase alpha (AGPAT1)
4. Water + PA(21:0/i-20:0) => DG(21:0/i-20:0/0:0) + Phosphate; enzyme: Phosphatidate phosphatase LPIN1 (LPIN1)
5. Palmityl-CoA + DG(21:0/i-20:0/0:0) => Coenzyme A + TG(21:0/i-20:0/16:0); enzyme: Diacylglycerol O-acyltransferase 1 (DGAT1)

Linked pathways
Glycolysis via Dihydroxyacetone phosphate

Proteins
Glycerol-3-phosphate acyltransferase 1, mitochondrial (GPAM, Q9HCL2); Glycerol-3-phosphate dehydrogenase [NAD(+)], cytoplasmic (GPD1, P21695); 1-acyl-sn-glycerol-3-phosphate acyltransferase alpha (AGPAT1, Q99943); Diacylglycerol O-acyltransferase 1 (DGAT1, O75907); Phosphatidate phosphatase LPIN1 (LPIN1, Q14693)

Metabolites
Coenzyme A; DG(21:0/i-20:0/0:0); Dihydroxyacetone phosphate; Glycerol 3-phosphate; Heneicosanoyl-CoA; Hydrogen Ion; Isoeicosanoyl-CoA; LPA(21:0/0:0); NAD; NADH; PA(21:0/i-20:0); Palmityl-CoA; Phosphate; TG(21:0/i-20:0/16:0); Water

Summary
A triglyceride (TG, triacylglycerol, TAG, or triacylglyceride) is an ester derived from glycerol and three fatty acids. Triglycerides are the main constituents of body fat in humans and other animals, as well as vegetable fat. They are also present in the blood to enable the bidirectional transference of adipose fat and blood glucose from the liver, and are a major component of human skin oils. (Wikipedia) De novo biosynthesis of triglycerides is also known as the phosphatidic acid pathway, and it is mainly associated with the liver and adipose tissue. All membrane-localized enzymes are coloured dark green in the image. First, dihydroxyacetone phosphate (or glycerone phosphate) from glycolysis is used by the cytosolic enzyme glycerol-3-phosphate dehydrogenase [NAD(+)] to synthesize sn-glycerol 3-phosphate. Second, the mitochondrial outer membrane enzyme glycerol-3-phosphate acyltransferase esterifies an acyl-group to the sn-1 position of sn-glycerol 3-phosphate to form 1-acyl-sn-glycerol 3-phosphate (lysophosphatidic acid or LPA). The next three steps are localized to the endoplasmic reticulum membrane. The enzyme 1-acyl-sn-glycerol-3-phosphate acyltransferase converts LPA into phosphatidic acid (1,2-diacyl-sn-glycerol 3-phosphate) by esterifying an acyl-group to the sn-2 position of the glycerol backbone. Next, magnesium-dependent phosphatidate phosphatase catalyzes the conversion of phosphatidic acid into diacylglycerol. Last, the enzyme diacylglycerol O-acyltransferase synthesizes triacylglycerol from diacylglycerol and a fatty acyl-CoA.

References
PMID 18238778, PMID 21873652, PMID 16214399, PMID 8944226, PMID 24549054, PMID 7772607, PMID 14702039, PMID 17974005

Pathway: De Novo Triacylglycerol Biosynthesis TG(21:0/i-20:0/16:0) (SMP0035900, PW036802)